A KEGG organism pathway
Organism: Granulicella sp. 5B5 (Prokaryotes > Bacteria > Acidobacteriota > Granulicella)
The steps and any description are KEGG's general ones. This genome's genes are matched to them by orthology.
Only part of this genome's gene assignments is listed here.

Genes:
* GOB94_10845: alpha-L-fucosidase [K01206; EC 3.2.1.51]
* GOB94_14375: SUMF1/EgtB/PvdO family nonheme iron enzyme [K13444; EC 1.8.3.7]

Name of this pathway: Lysosome - Granulicella sp. 5B5
KEGG pathway grb04142
Class: Cellular Processes > Transport and catabolism
